AGORA2 Escherichia coli DEC9B: Reactions with no subsystem
Organism: Escherichia coli DEC9B
34 reactions and 20 genes.

reaction | equation | compartment | EC | gene rule | PMID
ATP synthase (four protons for one ATP), periplasmatic | ADP [cytosol] + 4 H+ [periplasm] + phosphate [cytosol] => ATP [cytosol] + H2O [cytosol] + 3 H+ [cytosol] | several | - | - | -
cytochrome oxidase bd (ubiquinol-8: 2 protons), periplasmatic | 2 H+ [cytosol] + 0.5 O2 [cytosol] + Ubiquinol-8 [cytosol] => H2O [cytosol] + 2 H+ [periplasm] + Ubiquinone-8 [cytosol] | several | - | - | -
formate dehydrogenase (quinone-8: 2 protons), periplasmatic | Formate [cytosol] + 3 H+ [cytosol] + Ubiquinone-8 [cytosol] => CO2 [cytosol] + 2 H+ [periplasm] + Ubiquinol-8 [cytosol] | several | - | - | -
FMNH2-dependent monooxygenase | Reduced FMN + Isethionic acid + O2 => FMN + glycolaldehyde + H2O + H+ + Sulfite | cytosol | 1.14.14.5 | WP_000055996.1 or BD08_RS19250 | -
FMNH2-dependent monooxygenase (methanesulfonate) | Reduced FMN + methanesulfonate + O2 => formaldehyde + FMN + H2O + H+ + Sulfite | cytosol | 1.14.14.34, 1.14.14.5, 1.14.14. | WP_000055996.1 or BD08_RS19250 | -
FMNH2-dependent monooxygenase (ethanesulfonate) | ethanesulfonate + Reduced FMN + O2 => Acetaldehyde + FMN + H2O + H+ + Sulfite | cytosol | - | WP_000055996.1 or BD08_RS19250 | -
FMNH2-dependent monooxygenase (butanesulfonate) | butanesulfonate + Reduced FMN + O2 => Butanal + FMN + H2O + H+ + Sulfite | cytosol | 1.14.14.5 | WP_000055996.1 or BD08_RS19250 | -
FMN-dependent monooxygenase (hexanesulfonate) | Reduced FMN + hexanesulfonate + O2 => FMN + H2O + H+ + hexanal + Sulfite | cytosol | - | WP_000055996.1 or BD08_RS19250 | -
FMNH2-dependent monooxygenase (sulfoacetate) | Reduced FMN + O2 + sulfoacetate => FMN + glyoxylate + H2O + H+ + Sulfite | cytosol | - | BD08_RS19250 or WP_000055996.1 | -
Fe2 NAD oxidoreductase | 2 Fe2+ + H+ + NAD+ <=> 2 Fe3+ + NADH | cytosol | - | BD08_RS19875 | -
bio1 | 0.0030965 10-Formyltetrahydrofolate + 0.0030965 2-Demethylmenaquinone 8 + 0.0030965 5-Methyltetrahydrofolate + 0.0030965 acyl carrier protein + 0.025011 Peptidoglycan polymer (n subunits) + 0.0030965 Adenosylcobalamin + 0.42793 L-alanine + 0.0030965 S-Adenosyl-L-methionine + 0.2467 L-arginine + 0.20083 L-asparagine + 0.20083 L-aspartate + 40.1102 ATP + 0.0030965 calcium(2+) + 0.0030965 Chloride + 0.010648 cardiolipin (tetraoctadecanoyl, n-C18:0) + 0.010648 cardiolipin (14-methyl-hexadecanoyl, anteiso-C17) + 0.010648 cardiolipin (15-methyl-hexadecanoyl, iso-C17) + 0.0030965 CoA + 0.0030965 Co2+ + 0.025011 core oligosaccharide lipid A + 0.084104 CTP + 0.0030965 Cu2+ + 0.076147 L-cysteine + 0.015796 dATP + 0.016245 dCTP + 0.016245 dGTP + DNA replication + 0.02504 dTDP-L-rhamnose + 0.015796 dTTP + 0.0030965 FAD + 0.0030965 Fe2+ + 0.0030965 Fe3+ + 0.21909 L-glutamine + 0.21909 L-glutamate + 0.50987 Glycine + 0.0030965 Reduced glutathione + 0.13541 GTP + 35.5403 H2O + 0.079264 L-histidine + 0.2418 L-isoleucine + 0.0030965 potassium + 0.02504 KDO(2)-lipid IV(A) with laurate + 0.37539 L-leucine + 0.28544 L-lysine + 0.1278 L-methionine + 0.0030965 magnesium + 0.0030965 Mn2+ + 0.0030965 Menaquinone 8 + 0.0030965 NAD+ + 0.0030965 NADP+ + 0.010648 phosphatidylethanolamine (dioctadecanoyl, n-C18:0) + 0.010648 Phosphatidylethanolamine (14-methyl-hexadecanoyl, anteiso-C17) + 0.010648 Phosphatidylethanolamine (15-methyl-hexadecanoyl, iso-C17) + 0.010648 Phosphatidylglycerol (dioctadecanoyl, n-C18:0) + 0.010648 Phosphatidylglycerol (14-methyl-hexadecanoyl, anteiso-C17) + 0.010648 Phosphatidylglycerol (15-methyl-hexadecanoyl, iso-C17) + 0.15452 L-phenylalanine + 0.0030965 Protoheme + 0.18435 L-proline + Protein biosynthesis + 0.0030965 Putrescine + 0.0030965 Pyridoxal 5-phosphate + 0.0030965 Ubiquinone-8 + 0.0030965 Riboflavin + RNA transcription + 0.17946 L-serine + 0.0030965 Siroheme + 0.0030965 sulfate + 0.0030965 Spermidine + 0.0030965 5,6,7,8-Tetrahydrofolate + 0.0030965 Thiamine diphosphate + 0.21107 L-threonine + 0.047202 L-tryptophan + 0.12068 L-tyrosine + 0.025011 Undecaprenyl diphosphate + 0.090832 UTP + 0.35223 L-valine + 0.0030965 Zinc => 0.025011 Peptidoglycan polymer (n-1 subunits) + 40 ADP + 0.0030965 apoprotein + Produced biomass + 0.0030965 Cobinamide + 0.0030965 5,6-Dimethylbenzimidazole + 40 H+ + 39.9969 phosphate + 0.4846 Diphosphate | cytosol | - | - | -
flavin reductase (NAD) | H+ + NADH + Riboflavin => NAD+ + Reduced riboflavin | cytosol | 1.5.1.36, 1.5.1.41 | BD08_RS21230 | -
frdo | Reduced ferredoxin + NADP+ => Oxidized ferredoxin + H+ + NADPH | cytosol | 1.18.1.2 | WP_001287005.1 or WP_000796338.1 or BD08_RS04805 | -
hydrogen:ferredoxin oxidoreductase | Reduced ferredoxin => Oxidized ferredoxin + Hydrogen | cytosol | 1.12.7.2 | - | -
hydrogenase (ubiquinone-8: 2 protons), periplasmatic | Hydrogen [cytosol] + 2 H+ [cytosol] + Ubiquinone-8 [cytosol] => 2 H+ [periplasm] + Ubiquinol-8 [cytosol] | several | - | - | -
Hydrogenase (menaquinone8: 2 protons), periplasmatic | Hydrogen [cytosol] + 2 H+ [cytosol] + Menaquinone 8 [cytosol] => 2 H+ [periplasm] + Menaquinol 8 [cytosol] | several | - | - | -
cytochrome oxidase bd (menaquinol-8: 2 protons), periplasmatic | 2 H+ [cytosol] + Menaquinol 8 [cytosol] + 0.5 O2 [cytosol] => H2O [cytosol] + 2 H+ [periplasm] + Menaquinone 8 [cytosol] | several | - | - | -
NADH dehydrogenase (menaquinone-8 & 0 protons) | H+ + Menaquinone 8 + NADH => Menaquinol 8 + NAD+ | cytosol | 1.6.5.3 | BD08_RS18455 or WP_000211045.1 | -
Dimethyl sulfoxide reductase (Menaquinol 8) | Dimethyl sulfoxide + Menaquinol 8 => Dimethyl sulfide + H2O + Menaquinone 8 | cytosol | 1.8.5.3 | BD08_RS19445 and BD08_RS19455 and BD08_RS19450 | -
Nitrate reductase (Menaquinol-8), periplasmatic | 2 H+ [cytosol] + Menaquinol 8 [cytosol] + Nitrate [cytosol] => H2O [cytosol] + 2 H+ [periplasm] + Menaquinone 8 [cytosol] + Nitrite [cytosol] | several | - | - | -
nitrite Reductase (NADH) | 5 H+ + 3 NADH + Nitrite => 2 H2O + 3 NAD+ + Ammonium | cytosol | 1.7.1.15 | unknown gene and BD08_RS05785 and BD08_RS05780 | -
Nitrite reductase (NADP) | 5 H+ + 3 NADPH + Nitrite => 2 H2O + 3 NADP+ + Ammonium | cytosol | 1.7.1.4 | BD08_RS05785 or BD08_RS05780 | -
Cytochrome c nitrite reductase | 6 Ferricytochrome c + 2 H2O + Ammonium <=> 6 Ferrocytochrome C + 8 H+ + Nitrite | cytosol | 1.7.2.2 | BD08_RS02015 | -
Trimethylamine N-oxide reductase (menaquinol 8) | H+ + Menaquinol 8 + Trimethylamine N-oxide => H2O + Menaquinone 8 + trimethylamine | cytosol | 1.6.6.9 | BD08_RS19455 and BD08_RS19450 and BD08_RS19445 | -
Trimethylamine N-oxide reductase menaquinol 8 (extracellular) irreversible, periplasmatic | H+ [periplasm] + Menaquinol 8 [cytosol] + Trimethylamine N-oxide [periplasm] => H2O [periplasm] + Menaquinone 8 [cytosol] + trimethylamine [periplasm] | several | - | - | -
Trimethylamine N-oxide reductase demethylmenaquinol 8 (extracellular), periplasmatic | 2-Demethylmenaquinol 8 [cytosol] + H+ [periplasm] + Trimethylamine N-oxide [periplasm] <=> 2-Demethylmenaquinone 8 [cytosol] + H2O [periplasm] + trimethylamine [periplasm] | several | - | - | -
Hydrogenase (Demethylmenaquinone-8: 2 protons) | 2-Demethylmenaquinone 8 + Hydrogen => 2-Demethylmenaquinol 8 | cytosol | 1.12.99.6 | (BD08_RS07470 or BD08_RS19055) and (BD08_RS19060 or BD08_RS07485) | -
Dimethyl sulfoxide reductase (Demethylmenaquinol 8) | 2-Demethylmenaquinol 8 + Dimethyl sulfoxide => 2-Demethylmenaquinone 8 + Dimethyl sulfide + H2O | cytosol | 1.8.5.3 | BD08_RS19450 and BD08_RS19455 and BD08_RS19445 | -
NADH dehydrogenase (demethylmenaquinone-8 & 0 protons) | 2-Demethylmenaquinone 8 + H+ + NADH => 2-Demethylmenaquinol 8 + NAD+ | cytosol | 1.6.5.3 | BD08_RS18455 or WP_000211045.1 | -
Trimethylamine N-oxide reductase (demethylmenaquinol 8) | 2-Demethylmenaquinol 8 + H+ + Trimethylamine N-oxide => 2-Demethylmenaquinone 8 + H2O + trimethylamine | cytosol | 1.6.6.9 | BD08_RS19445 and BD08_RS19450 and BD08_RS19455 | -
NADH dehydrogenase (ubiquinone-8 ) | H+ + NADH + Ubiquinone-8 => NAD+ + Ubiquinol-8 | cytosol | 1.6.5.3 | BD08_RS18455 or WP_000211045.1 | -
NADH dehydrogenase (ubiquinone-8 & 3.5 protons), periplasmatic | 4.5 H+ [cytosol] + NADH [cytosol] + Ubiquinone-8 [cytosol] => 3.5 H+ [periplasm] + NAD+ [cytosol] + Ubiquinol-8 [cytosol] | several | - | - | -
Nitrate reductase (Ubiquinol-8), periplasmatic | 2 H+ [cytosol] + Nitrate [cytosol] + Ubiquinol-8 [cytosol] => H2O [cytosol] + 2 H+ [periplasm] + Nitrite [cytosol] + Ubiquinone-8 [cytosol] | several | - | - | -
sn-glycerol 3-phosphate:quinone oxidoreductase | Glycerol 3-phosphate + Chinone <=> Dihydroxyacetone phosphate + Hydroquinone | cytosol | - | WP_000448139.1 | -

Genes: BD08_RS19445, BD08_RS19455, BD08_RS19450, WP_000055996.1, BD08_RS19250, BD08_RS19875, BD08_RS21230, WP_001287005.1, WP_000796338.1, BD08_RS04805, BD08_RS07470, BD08_RS19055, BD08_RS19060, BD08_RS07485, BD08_RS18455, WP_000211045.1, BD08_RS05785, BD08_RS05780, BD08_RS02015, WP_000448139.1